Pyrimidine metabolism in Achromobacter xylosoxidans
Subsystem of 85698.0 (lanl/friendlyNets), a genome-scale metabolic model of Achromobacter xylosoxidans. It holds 42 reactions and 30 genes.
The model file names no subsystems; reactions are grouped by the subsystem or pathway that their identifiers have in BiGG, VMH, KEGG or MetaCyc, so a group may be only a fragment of its pathway.

reaction | equation | compartment | EC | gene rule | PMID
ATP:CMP phosphotransferase | CMP + ATP + H+ <-> CDP + ADP | cytosol | 2.7.4.14, 2.7.4.25 | WP_026382779.1 | -
2'-Deoxycytidine diphosphate:oxidized-thioredoxin 2'-oxidoreductase | CDP + trdrd -> H2O + dCDP + trdox | cytosol | 1.17.4.1 | I6I48_RS07475 or I6I48_RS07470 | -
ATP:dCDP phosphotransferase | dCDP + ATP <-> dCTP + ADP | cytosol | 2.7.4.6 | ndk | -
dCTP aminohydrolase | H2O + H+ + dCTP -> NH3 + dUTP | cytosol | 3.5.4.13 | dcd | -
ATP:dUDP phosphotransferase | dUDP + ATP <-> dUTP + ADP | cytosol | 2.7.4.6 | ndk | -
ATP:dCMP phosphotransferase | dCMP + ATP + H+ <-> ADP + dCDP | cytosol | 2.7.4.14, 2.7.4.25 | WP_026382779.1 | -
NADPH:oxidized-thioredoxin oxidoreductase | NADPH + H+ + trdox <-> NADP + trdrd | cytosol | 1.6.4.5, 1.8.1.9 | WP_006386741.1 or trxB or WP_020927443.1 | -
2'-Deoxyuridine 5'-triphosphate:oxydized-thioredoxin 2'-oxidoreductase | trdrd + CTP -> trdox + H2O + dCTP | cytosol | 1.17.4.2 | WP_112957619.1 | -
2'-Deoxyuridine 5'-triphosphate:oxydized-thioredoxin 2'-oxidoreductase | UTP + trdrd -> H2O + dUTP + trdox | cytosol | 1.17.4.2 | WP_112957619.1 | -
2'-Deoxyuridine 5'-diphosphate:oxidized-thioredoxin 2'-oxidoreductase | UDP + trdrd -> H2O + dUDP + trdox | cytosol | 1.17.4.1 | I6I48_RS07475 or I6I48_RS07470 | -
ATP:dUMP phosphotransferase | dUMP + ATP + H+ <-> ADP + dUDP | cytosol | 2.7.4.4, 2.7.4.9 | tmk or WP_112958107.1 | -
ATP:CDP phosphotransferase | ATP + CDP <-> ADP + CTP | cytosol | 2.7.4.6 | ndk | -
CTP aminohydrolase | H2O + CTP + H+ -> NH3 + UTP | cytosol | 3.5.4.13 | dcd | -
UTP:L-glutamine amido-ligase (ADP-forming) | H2O + ATP + L-Glutamine + UTP -> ADP + Phosphate + L-Glutamate + CTP + 2 H+ | cytosol | 6.3.4.2 | I6I48_RS11915 | -
UTP:ammonia ligase(ADP-forming) | ATP + NH3 + UTP -> ADP + Phosphate + CTP + 2 H+ | cytosol | 6.3.4.2 | I6I48_RS11915 | -
ATP:UDP phosphotransferase | ATP + UDP <-> ADP + UTP | cytosol | 2.7.4.6 | ndk | -
N-Carbamoyl-beta-alanine amidohydrolase | 3-Ureidopropanoate + H2O + 2 H+ -> NH3 + beta-Alanine + CO2 | cytosol | 3.5.1.6 | WP_024068401.1 | -
ATP:2'-deoxy-5-hydroxymethylcytidine-5'-diphosphate phosphotransferase | 2'-Deoxy-5-hydroxymethylcytidine-5'-diphosphate + ATP -> 2'-Deoxy-5-hydroxymethylcytidine-5'-triphosphate + ADP | cytosol | 2.7.4.6 | ndk | -
2'-Deoxycytidine 5'-monophosphate phosphohydrolase | H2O + dCMP -> Deoxycytidine + Phosphate | cytosol | 3.1.3.-, 3.1.3.5 | ppx or WP_112957219.1 or surE | -
Cytosine aminohydrolase | Cytosine + H2O + H+ -> Uracil + NH3 | cytosol | 3.5.4.1 | WP_049057461.1 or WP_112957171.1 | -
UMP:diphosphate phospho-alpha-D-ribosyltransferase | Uracil + PRPP -> PPi + H+ + UMP | cytosol | 2.4.2.9 | upp | -
Uridine 5'-monophosphate phosphohydrolase | H2O + UMP -> Uridine + Phosphate | cytosol | 3.1.3.5 | surE or WP_112957219.1 or ppx | -
ATP:UMP phosphotransferase | ATP + H+ + UMP <-> ADP + UDP | cytosol | 2.7.4.14, 2.7.4.22, 2.7.4.4 | pyrH | -
uracil,FMNH2:oxygen oxidoreductase (uracil hydroxylating, ring-opening) | O2 + Uracil + FMNH2 -> (2Z)-3-(carbamoylamino)prop-2-eneperoxoic acid + FMN | cytosol | 1.14.99.46 | - | -
R09981 | NADH + (2Z)-3-(carbamoylamino)prop-2-eneperoxoic acid -> H2O + NAD + (2Z)-3-(carbamoylamino)prop-2-enoate | cytosol | - | - | -
Ureidoacrylate amidohydrolase | (2Z)-3-(carbamoylamino)prop-2-enoate + H2O -> (2Z)-3-aminoprop-2-enoate + H+ + Carbamate | cytosol | 3.5.1.110 | - | -
R09983 | H2O + H+ + (2Z)-3-aminoprop-2-enoate -> NH3 + 3-Oxopropanoate | cytosol | 3.5.1.- | - | -
Orotidine-5'-phosphate:diphosphate phospho-alpha-D-ribosyl-transferase | PRPP + Orotate -> PPi + H+ + Orotidylic acid | cytosol | 2.4.2.10 | WP_112957430.1 | -
orotidine-5'-phosphate carboxy-lyase (UMP-forming) | Orotidylic acid + H+ -> UMP + CO2 | cytosol | 4.1.1.23 | pyrF | -
(S)-Dihydroorotate amidohydrolase | H2O + S-Dihydroorotate <-> N-Carbamoyl-L-aspartate + H+ | cytosol | 3.5.2.3 | pyrC or WP_112957266.1 | -
2',3'-Cyclic CMP 3'-nucleotidohydrolase | 2',3'-Cyclic CMP + H2O -> 3'-CMP + H+ | cytosol | 3.1.4.16 | I6I48_RS24120 | -
Cytidine-5'-monophosphate phosphohydrolase | H2O + CMP -> Cytidine + Phosphate | cytosol | 3.1.3.5, 3.1.3.91 | WP_112957219.1 or surE or ppx | -
2',3'-Cyclic UMP 3'-nucleotidohydrolase | 2',3'-Cyclic UMP + H2O -> 3'-UMP + H+ | cytosol | 3.1.4.16 | I6I48_RS24120 | -
5-Methylcytosine aminohydrolase | 5-Methylcytosine + H2O + H+ -> Thymine + NH3 | cytosol | 3.5.4.1 | WP_049057461.1 or WP_112957171.1 | -
hydrogen-carbonate:L-glutamine amido-ligase (ADP-forming, carbamate-phosphorylating) | H2O + 2 ATP + L-Glutamine + H2CO3 -> 2 ADP + Phosphate + L-Glutamate + 2 H+ + Carbamoylphosphate | cytosol | 6.3.5.5 | carB and WP_085941718.1 | -
Carbamoyl-phosphate:L-aspartate carbamoyltransferase | L-Aspartate + Carbamoylphosphate -> Phosphate + H+ + N-Carbamoyl-L-aspartate | cytosol | 2.1.3.2 | WP_049057315.1 or I6I48_RS13660 | -
3-Ureidoisobutyrate amidohydrolase | 3-Ureidoisobutyrate + H2O + 2 H+ -> 3-Aminoisobutanoate + CO2 + NH3 | cytosol | 3.5.1.6 | WP_024068401.1 | -
2'-Deoxyuridine 5'-monophosphate phosphohydrolase | H2O + dUMP -> Deoxyuridine + Phosphate | cytosol | 3.1.3.5 | surE or WP_112957219.1 or surE or ppx | -
5,10-Methylenetetrahydrofolate:dUMP C-methyltransferase | 5-10-Methylenetetrahydrofolate + dUMP -> dTMP + Dihydrofolate | cytosol | 2.1.1.45 | I6I48_RS00355 | -
Thymidylate 5'-phosphohydrolase | dTMP + H2O -> Thymidine + Phosphate | cytosol | 3.1.3.35, 3.1.3.5 | surE or WP_112957219.1 or ppx | -
ATP:dTMP phosphotransferase | ATP + H+ + dTMP <-> ADP + dTDP | cytosol | 2.7.4.12, 2.7.4.13, 2.7.4.9 | tmk or WP_112958107.1 | -
ATP:dTDP phosphotransferase | ATP + dTDP <-> ADP + TTP | cytosol | 2.7.4.6 | ndk | -

Genes: WP_026382779.1, ndk, WP_024068401.1, ppx, WP_112957219.1, surE, WP_112957619.1, pyrF, WP_049057461.1, WP_112957171.1, WP_112957430.1, pyrC, WP_112957266.1, I6I48_RS24120, upp, I6I48_RS11915, WP_049057315.1, I6I48_RS13660, dcd, carB, WP_085941718.1, tmk, WP_112958107.1, I6I48_RS07475, I6I48_RS07470, pyrH, WP_006386741.1, trxB, WP_020927443.1, I6I48_RS00355